A KEGG organism pathway
Organism: Shewanella alkalitolerans (Prokaryotes > Bacteria > other Gammaproteobacteria > Shewanella) (part 1 of 8)
Projected from a reference pathway through KEGG orthologs, so not all of it need apply to this organism.

Reaction sequence 1
(1) Acetyl-[acyl-carrier protein] + Malonyl-[acyl-carrier protein] <=> Acetoacetyl-[acp]. Acetyl-[acyl-carrier protein] + Malonyl-[acyl-carrier protein] <=> Acetoacetyl-[acp] + CO2 + Acyl-carrier protein (R04355, EC 2.3.1.179, 2.3.1.41). Catalysed by 3-oxoacyl-[acyl-carrier-protein] synthase I: fabB (K0J45_12405), K0J45_18075; 3-oxoacyl-[acyl-carrier-protein] synthase II: fabF (K0J45_08150), K0J45_18090.
(2) Acetoacetyl-[acp] <=> (3R)-3-Hydroxybutanoyl-[acyl-carrier protein]. (3R)-3-Hydroxybutanoyl-[acyl-carrier protein] + NADP+ <=> Acetoacetyl-[acp] + NADPH + H+ (R04533, EC 1.1.1.100). Catalysed by 3-oxoacyl-[acyl-carrier protein] reductase: fabG (K0J45_08140), K0J45_08495, K0J45_18085.
(3) (3R)-3-Hydroxybutanoyl-[acyl-carrier protein] <=> But-2-enoyl-[acyl-carrier protein]. (3R)-3-Hydroxybutanoyl-[acyl-carrier protein] <=> But-2-enoyl-[acyl-carrier protein] + H2O (R04428, EC 4.2.1.59). Catalysed by 3-hydroxyacyl-[acyl-carrier protein] dehydratase / trans-2-decenoyl-[acyl-carrier protein] isomerase: fabA (K0J45_09190); 3-hydroxyacyl-[acyl-carrier-protein] dehydratase: fabZ (K0J45_13490).
(4) But-2-enoyl-[acyl-carrier protein] <=> Butyryl-[acp]. Butyryl-[acp] + NAD+ <=> But-2-enoyl-[acyl-carrier protein] + NADH + H+ (R04429, EC 1.3.1.9). Catalysed by enoyl-[acyl-carrier protein] reductase / trans-2-enoyl-CoA reductase (NAD+): K0J45_12870.
(5) Butyryl-[acp] + Malonyl-[acyl-carrier protein] <=> 3-Oxohexanoyl-[acp]. Butyryl-[acp] + Malonyl-[acyl-carrier protein] <=> 3-Oxohexanoyl-[acp] + CO2 + Acyl-carrier protein (R04952, EC 2.3.1.179, 2.3.1.41). Catalysed by 3-oxoacyl-[acyl-carrier-protein] synthase I: fabB, K0J45_18075; 3-oxoacyl-[acyl-carrier-protein] synthase II: fabF, K0J45_18090.
(6) 3-Oxohexanoyl-[acp] <=> (3R)-3-Hydroxyhexanoyl-[acyl-carrier protein]. (3R)-3-Hydroxyhexanoyl-[acyl-carrier protein] + NADP+ <=> 3-Oxohexanoyl-[acp] + NADPH + H+ (R04953, EC 1.1.1.100). Catalysed by 3-oxoacyl-[acyl-carrier protein] reductase: fabG, K0J45_08495, K0J45_18085.
(7) (3R)-3-Hydroxyhexanoyl-[acyl-carrier protein] <=> trans-Hex-2-enoyl-[acp]. (3R)-3-Hydroxyhexanoyl-[acyl-carrier protein] <=> trans-Hex-2-enoyl-[acp] + H2O (R04954, EC 4.2.1.59). Catalysed by 3-hydroxyacyl-[acyl-carrier protein] dehydratase / trans-2-decenoyl-[acyl-carrier protein] isomerase: fabA; 3-hydroxyacyl-[acyl-carrier-protein] dehydratase: fabZ.
(8) trans-Hex-2-enoyl-[acp] <=> Hexanoyl-[acp]. Hexanoyl-[acp] + NAD+ <=> trans-Hex-2-enoyl-[acp] + NADH + H+ (R04955, EC 1.3.1.9). Catalysed by enoyl-[acyl-carrier protein] reductase / trans-2-enoyl-CoA reductase (NAD+): K0J45_12870.
(9) Hexanoyl-[acp] + Malonyl-[acyl-carrier protein] <=> 3-Oxooctanoyl-[acp]. Hexanoyl-[acp] + Malonyl-[acyl-carrier protein] <=> 3-Oxooctanoyl-[acp] + CO2 + Acyl-carrier protein (R04957, EC 2.3.1.179, 2.3.1.41). Catalysed by 3-oxoacyl-[acyl-carrier-protein] synthase I: fabB, K0J45_18075; 3-oxoacyl-[acyl-carrier-protein] synthase II: fabF, K0J45_18090.
(10) 3-Oxooctanoyl-[acp] <=> (3R)-3-Hydroxyoctanoyl-[acyl-carrier protein]. (3R)-3-Hydroxyoctanoyl-[acyl-carrier protein] + NADP+ <=> 3-Oxooctanoyl-[acp] + NADPH + H+ (R04536, EC 1.1.1.100). Catalysed by 3-oxoacyl-[acyl-carrier protein] reductase: fabG, K0J45_08495, K0J45_18085.
(11) (3R)-3-Hydroxyoctanoyl-[acyl-carrier protein] <=> trans-Oct-2-enoyl-[acp]. (3R)-3-Hydroxyoctanoyl-[acyl-carrier protein] <=> trans-Oct-2-enoyl-[acp] + H2O (R04537, EC 4.2.1.59). Catalysed by 3-hydroxyacyl-[acyl-carrier protein] dehydratase / trans-2-decenoyl-[acyl-carrier protein] isomerase: fabA; 3-hydroxyacyl-[acyl-carrier-protein] dehydratase: fabZ.
(12) trans-Oct-2-enoyl-[acp] <=> Octanoyl-[acp]. Octanoyl-[acp] + NAD+ <=> trans-Oct-2-enoyl-[acp] + NADH + H+ (R04958, EC 1.3.1.9). Catalysed by enoyl-[acyl-carrier protein] reductase / trans-2-enoyl-CoA reductase (NAD+): K0J45_12870.
(13) Octanoyl-[acp] + Malonyl-[acyl-carrier protein] <=> 3-Oxodecanoyl-[acp]. Octanoyl-[acp] + Malonyl-[acyl-carrier protein] <=> 3-Oxodecanoyl-[acp] + CO2 + Acyl-carrier protein (R04960, EC 2.3.1.179, 2.3.1.41). Catalysed by 3-oxoacyl-[acyl-carrier-protein] synthase I: fabB, K0J45_18075; 3-oxoacyl-[acyl-carrier-protein] synthase II: fabF, K0J45_18090.
(14) 3-Oxodecanoyl-[acp] <=> (3R)-3-Hydroxydecanoyl-[acyl-carrier protein]. (3R)-3-Hydroxydecanoyl-[acyl-carrier protein] + NADP+ <=> 3-Oxodecanoyl-[acp] + NADPH (R04534, EC 1.1.1.100). Catalysed by 3-oxoacyl-[acyl-carrier protein] reductase: fabG, K0J45_08495, K0J45_18085.
(15) (3R)-3-Hydroxydecanoyl-[acyl-carrier protein] <=> trans-Dec-2-enoyl-[acp]. (3R)-3-Hydroxydecanoyl-[acyl-carrier protein] <=> trans-Dec-2-enoyl-[acp] + H2O (R04535, EC 4.2.1.59). Catalysed by 3-hydroxyacyl-[acyl-carrier protein] dehydratase / trans-2-decenoyl-[acyl-carrier protein] isomerase: fabA; 3-hydroxyacyl-[acyl-carrier-protein] dehydratase: fabZ.
(16) trans-Dec-2-enoyl-[acp] <=> Decanoyl-[acp]. Decanoyl-[acp] + NAD+ <=> trans-Dec-2-enoyl-[acp] + NADH + H+ (R04961, EC 1.3.1.9). Catalysed by enoyl-[acyl-carrier protein] reductase / trans-2-enoyl-CoA reductase (NAD+): K0J45_12870.
(17) Decanoyl-[acp] + Malonyl-[acyl-carrier protein] <=> 3-Oxododecanoyl-[acp]. Decanoyl-[acp] + Malonyl-[acyl-carrier protein] <=> 3-Oxododecanoyl-[acp] + CO2 + Acyl-carrier protein (R04963, EC 2.3.1.179, 2.3.1.41). Catalysed by 3-oxoacyl-[acyl-carrier-protein] synthase I: fabB, K0J45_18075; 3-oxoacyl-[acyl-carrier-protein] synthase II: fabF, K0J45_18090.
(18) 3-Oxododecanoyl-[acp] <=> (3R)-3-Hydroxydodecanoyl-[acyl-carrier protein]. (3R)-3-Hydroxydodecanoyl-[acyl-carrier protein] + NADP+ <=> 3-Oxododecanoyl-[acp] + NADPH + H+ (R04964, EC 1.1.1.100). Catalysed by 3-oxoacyl-[acyl-carrier protein] reductase: fabG, K0J45_08495, K0J45_18085.
(19) (3R)-3-Hydroxydodecanoyl-[acyl-carrier protein] <=> trans-Dodec-2-enoyl-[acp]. (3R)-3-Hydroxydodecanoyl-[acyl-carrier protein] <=> trans-Dodec-2-enoyl-[acp] + H2O (R04965, EC 4.2.1.59). Catalysed by 3-hydroxyacyl-[acyl-carrier protein] dehydratase / trans-2-decenoyl-[acyl-carrier protein] isomerase: fabA; 3-hydroxyacyl-[acyl-carrier-protein] dehydratase: fabZ.
(20) trans-Dodec-2-enoyl-[acp] <=> Dodecanoyl-[acyl-carrier protein]. Dodecanoyl-[acyl-carrier protein] + NAD+ <=> trans-Dodec-2-enoyl-[acp] + NADH + H+ (R04724, EC 1.3.1.9). Catalysed by enoyl-[acyl-carrier protein] reductase / trans-2-enoyl-CoA reductase (NAD+): K0J45_12870.
(21) Dodecanoyl-[acyl-carrier protein] + Malonyl-[acyl-carrier protein] <=> 3-Oxotetradecanoyl-[acp]. Dodecanoyl-[acyl-carrier protein] + Malonyl-[acyl-carrier protein] <=> 3-Oxotetradecanoyl-[acp] + CO2 + Acyl-carrier protein (R04726, EC 2.3.1.179, 2.3.1.41). Catalysed by 3-oxoacyl-[acyl-carrier-protein] synthase I: fabB, K0J45_18075; 3-oxoacyl-[acyl-carrier-protein] synthase II: fabF, K0J45_18090.
(22) 3-Oxotetradecanoyl-[acp] <=> (3R)-3-Hydroxytetradecanoyl-[acyl-carrier protein]. (3R)-3-Hydroxytetradecanoyl-[acyl-carrier protein] + NADP+ <=> 3-Oxotetradecanoyl-[acp] + NADPH + H+ (R04566, EC 1.1.1.100). Catalysed by 3-oxoacyl-[acyl-carrier protein] reductase: fabG, K0J45_08495, K0J45_18085.
(23) (3R)-3-Hydroxytetradecanoyl-[acyl-carrier protein] <=> trans-Tetradec-2-enoyl-[acp]. (3R)-3-Hydroxytetradecanoyl-[acyl-carrier protein] <=> trans-Tetradec-2-enoyl-[acp] + H2O (R04568, EC 4.2.1.59). Catalysed by 3-hydroxyacyl-[acyl-carrier protein] dehydratase / trans-2-decenoyl-[acyl-carrier protein] isomerase: fabA; 3-hydroxyacyl-[acyl-carrier-protein] dehydratase: fabZ.
(24) trans-Tetradec-2-enoyl-[acp] <=> Tetradecanoyl-[acp]. Tetradecanoyl-[acp] + NAD+ <=> trans-Tetradec-2-enoyl-[acp] + NADH + H+ (R04966, EC 1.3.1.9). Catalysed by enoyl-[acyl-carrier protein] reductase / trans-2-enoyl-CoA reductase (NAD+): K0J45_12870.
(25) Tetradecanoyl-[acp] + Malonyl-[acyl-carrier protein] <=> 3-Oxohexadecanoyl-[acp]. Tetradecanoyl-[acp] + Malonyl-[acyl-carrier protein] <=> 3-Oxohexadecanoyl-[acp] + CO2 + Acyl-carrier protein (R04968, EC 2.3.1.179, 2.3.1.41). Catalysed by 3-oxoacyl-[acyl-carrier-protein] synthase I: fabB, K0J45_18075; 3-oxoacyl-[acyl-carrier-protein] synthase II: fabF, K0J45_18090.
(26) 3-Oxohexadecanoyl-[acp] <=> (3R)-3-Hydroxypalmitoyl-[acyl-carrier protein]. (3R)-3-Hydroxypalmitoyl-[acyl-carrier protein] + NADP+ <=> 3-Oxohexadecanoyl-[acp] + NADPH + H+ (R04543, EC 1.1.1.100). Catalysed by 3-oxoacyl-[acyl-carrier protein] reductase: fabG, K0J45_08495, K0J45_18085.
(27) (3R)-3-Hydroxypalmitoyl-[acyl-carrier protein] <=> trans-Hexadec-2-enoyl-[acp]. (3R)-3-Hydroxypalmitoyl-[acyl-carrier protein] <=> trans-Hexadec-2-enoyl-[acp] + H2O (R04544, EC 4.2.1.59). Catalysed by 3-hydroxyacyl-[acyl-carrier protein] dehydratase / trans-2-decenoyl-[acyl-carrier protein] isomerase: fabA; 3-hydroxyacyl-[acyl-carrier-protein] dehydratase: fabZ.
(28) trans-Hexadec-2-enoyl-[acp] <=> Hexadecanoyl-[acp]. Hexadecanoyl-[acp] + NAD+ <=> trans-Hexadec-2-enoyl-[acp] + NADH + H+ (R04969, EC 1.3.1.9). Catalysed by enoyl-[acyl-carrier protein] reductase / trans-2-enoyl-CoA reductase (NAD+): K0J45_12870.

Reaction sequence 2
(1) Palmitoyl-CoA <=> trans-Hexadec-2-enoyl-CoA. Palmitoyl-CoA + FAD <=> trans-Hexadec-2-enoyl-CoA + FADH2 (R01279, EC 1.3.8.7, 1.3.99.-). Catalysed by acyl-CoA dehydrogenase: K0J45_14675; acyl-CoA dehydrogenase: K0J45_10465, fadE (K0J45_10790).
(2) trans-Hexadec-2-enoyl-CoA <=> (S)-3-Hydroxyhexadecanoyl-CoA. (S)-3-Hydroxyhexadecanoyl-CoA <=> trans-Hexadec-2-enoyl-CoA + H2O (R04738, EC 4.2.1.17). Catalysed by 3-hydroxyacyl-CoA dehydrogenase / enoyl-CoA hydratase / 3-hydroxybutyryl-CoA epimerase: fadJ (K0J45_12475); 3-hydroxyacyl-CoA dehydrogenase / enoyl-CoA hydratase / 3-hydroxybutyryl-CoA epimerase / enoyl-CoA isomerase: fadB (K0J45_00095).
(3) (S)-3-Hydroxyhexadecanoyl-CoA <=> 3-Oxopalmitoyl-CoA. (S)-3-Hydroxyhexadecanoyl-CoA + NAD+ <=> 3-Oxopalmitoyl-CoA + NADH + H+ (R04737, EC 1.1.1.35). Catalysed by 3-hydroxyacyl-CoA dehydrogenase / enoyl-CoA hydratase / 3-hydroxybutyryl-CoA epimerase: fadJ; 3-hydroxyacyl-CoA dehydrogenase / enoyl-CoA hydratase / 3-hydroxybutyryl-CoA epimerase / enoyl-CoA isomerase: fadB; 3-hydroxyacyl-CoA dehydrogenase: K0J45_14695.
(4) 3-Oxopalmitoyl-CoA <=> Tetradecanoyl-CoA + Acetyl-CoA. Tetradecanoyl-CoA + Acetyl-CoA <=> CoA + 3-Oxopalmitoyl-CoA (R03991, EC 2.3.1.16). Catalysed by acetyl-CoA acyltransferase: fadA (K0J45_00090), fadI (K0J45_12480), K0J45_14665.
(5) Tetradecanoyl-CoA <=> trans-Tetradec-2-enoyl-CoA. Tetradecanoyl-CoA + FAD <=> trans-Tetradec-2-enoyl-CoA + FADH2 (R03990, EC 1.3.8.7, 1.3.99.-). Catalysed by acyl-CoA dehydrogenase: K0J45_14675; acyl-CoA dehydrogenase: K0J45_10465, fadE.
(6) trans-Tetradec-2-enoyl-CoA <=> (S)-3-Hydroxytetradecanoyl-CoA. (S)-3-Hydroxytetradecanoyl-CoA <=> trans-Tetradec-2-enoyl-CoA + H2O (R04740, EC 4.2.1.17). Catalysed by 3-hydroxyacyl-CoA dehydrogenase / enoyl-CoA hydratase / 3-hydroxybutyryl-CoA epimerase: fadJ; 3-hydroxyacyl-CoA dehydrogenase / enoyl-CoA hydratase / 3-hydroxybutyryl-CoA epimerase / enoyl-CoA isomerase: fadB.
(7) (S)-3-Hydroxytetradecanoyl-CoA <=> 3-Oxotetradecanoyl-CoA. (S)-3-Hydroxytetradecanoyl-CoA + NAD+ <=> 3-Oxotetradecanoyl-CoA + NADH (R04739, EC 1.1.1.35). Catalysed by 3-hydroxyacyl-CoA dehydrogenase / enoyl-CoA hydratase / 3-hydroxybutyryl-CoA epimerase: fadJ; 3-hydroxyacyl-CoA dehydrogenase / enoyl-CoA hydratase / 3-hydroxybutyryl-CoA epimerase / enoyl-CoA isomerase: fadB; 3-hydroxyacyl-CoA dehydrogenase: K0J45_14695.
(8) 3-Oxotetradecanoyl-CoA <=> Lauroyl-CoA + Acetyl-CoA. Lauroyl-CoA + Acetyl-CoA <=> CoA + 3-Oxotetradecanoyl-CoA (R03858, EC 2.3.1.16). Catalysed by acetyl-CoA acyltransferase: fadA, fadI, K0J45_14665.
(9) Lauroyl-CoA <=> 2-trans-Dodecenoyl-CoA. Lauroyl-CoA + FAD <=> 2-trans-Dodecenoyl-CoA + FADH2 (R03857, EC 1.3.8.7, 1.3.99.-). Catalysed by acyl-CoA dehydrogenase: K0J45_14675; acyl-CoA dehydrogenase: K0J45_10465, fadE.
(10) 2-trans-Dodecenoyl-CoA <=> (S)-3-Hydroxydodecanoyl-CoA. (S)-3-Hydroxydodecanoyl-CoA <=> 2-trans-Dodecenoyl-CoA + H2O (R04170, EC 4.2.1.17). Catalysed by 3-hydroxyacyl-CoA dehydrogenase / enoyl-CoA hydratase / 3-hydroxybutyryl-CoA epimerase: fadJ; 3-hydroxyacyl-CoA dehydrogenase / enoyl-CoA hydratase / 3-hydroxybutyryl-CoA epimerase / enoyl-CoA isomerase: fadB.
(11) (S)-3-Hydroxydodecanoyl-CoA <=> 3-Oxododecanoyl-CoA. (S)-3-Hydroxydodecanoyl-CoA + NAD+ <=> 3-Oxododecanoyl-CoA + NADH + H+ (R04741, EC 1.1.1.35). Catalysed by 3-hydroxyacyl-CoA dehydrogenase / enoyl-CoA hydratase / 3-hydroxybutyryl-CoA epimerase: fadJ; 3-hydroxyacyl-CoA dehydrogenase / enoyl-CoA hydratase / 3-hydroxybutyryl-CoA epimerase / enoyl-CoA isomerase: fadB; 3-hydroxyacyl-CoA dehydrogenase: K0J45_14695.
(12) 3-Oxododecanoyl-CoA <=> Decanoyl-CoA + Acetyl-CoA. Decanoyl-CoA + Acetyl-CoA <=> CoA + 3-Oxododecanoyl-CoA (R04742, EC 2.3.1.16). Catalysed by acetyl-CoA acyltransferase: fadA, fadI, K0J45_14665.
(13) Decanoyl-CoA <=> trans-Dec-2-enoyl-CoA. Decanoyl-CoA + FAD <=> trans-Dec-2-enoyl-CoA + FADH2 (R04754, EC 1.3.8.7, 1.3.99.-). Catalysed by acyl-CoA dehydrogenase: K0J45_14675; acyl-CoA dehydrogenase: K0J45_10465, fadE.
(14) trans-Dec-2-enoyl-CoA <=> (S)-Hydroxydecanoyl-CoA. (S)-Hydroxydecanoyl-CoA <=> trans-Dec-2-enoyl-CoA + H2O (R04744, EC 4.2.1.17). Catalysed by 3-hydroxyacyl-CoA dehydrogenase / enoyl-CoA hydratase / 3-hydroxybutyryl-CoA epimerase: fadJ; 3-hydroxyacyl-CoA dehydrogenase / enoyl-CoA hydratase / 3-hydroxybutyryl-CoA epimerase / enoyl-CoA isomerase: fadB.
(15) (S)-Hydroxydecanoyl-CoA <=> 3-Oxodecanoyl-CoA. (S)-Hydroxydecanoyl-CoA + NAD+ <=> 3-Oxodecanoyl-CoA + NADH + H+ (R04743, EC 1.1.1.35). Catalysed by 3-hydroxyacyl-CoA dehydrogenase: K0J45_14695.
(16) 3-Oxodecanoyl-CoA <=> Octanoyl-CoA + Acetyl-CoA. Octanoyl-CoA + Acetyl-CoA <=> CoA + 3-Oxodecanoyl-CoA (R03778, EC 2.3.1.16). Catalysed by acetyl-CoA acyltransferase: fadA, fadI, K0J45_14665.
(17) Octanoyl-CoA <=> trans-Oct-2-enoyl-CoA. Octanoyl-CoA + FAD <=> trans-Oct-2-enoyl-CoA + FADH2 (R03777, EC 1.3.8.7, 1.3.99.-). Catalysed by acyl-CoA dehydrogenase: K0J45_14675; acyl-CoA dehydrogenase: K0J45_10465, fadE.
(18) trans-Oct-2-enoyl-CoA <=> (S)-3-Hydroxyoctanoyl-CoA. (S)-3-Hydroxyoctanoyl-CoA <=> trans-Oct-2-enoyl-CoA + H2O (R04746, EC 4.2.1.17). Catalysed by 3-hydroxyacyl-CoA dehydrogenase / enoyl-CoA hydratase / 3-hydroxybutyryl-CoA epimerase: fadJ; 3-hydroxyacyl-CoA dehydrogenase / enoyl-CoA hydratase / 3-hydroxybutyryl-CoA epimerase / enoyl-CoA isomerase: fadB.
(19) (S)-3-Hydroxyoctanoyl-CoA <=> 3-Oxooctanoyl-CoA. (S)-3-Hydroxyoctanoyl-CoA + NAD+ <=> 3-Oxooctanoyl-CoA + NADH + H+ (R04745, EC 1.1.1.35). Catalysed by 3-hydroxyacyl-CoA dehydrogenase / enoyl-CoA hydratase / 3-hydroxybutyryl-CoA epimerase: fadJ; 3-hydroxyacyl-CoA dehydrogenase / enoyl-CoA hydratase / 3-hydroxybutyryl-CoA epimerase / enoyl-CoA isomerase: fadB; 3-hydroxyacyl-CoA dehydrogenase: K0J45_14695.
(20) 3-Oxooctanoyl-CoA <=> Hexanoyl-CoA + Acetyl-CoA. Hexanoyl-CoA + Acetyl-CoA <=> CoA + 3-Oxooctanoyl-CoA (R04747, EC 2.3.1.16). Catalysed by acetyl-CoA acyltransferase: fadA, fadI, K0J45_14665.
(21) Hexanoyl-CoA <=> trans-Hex-2-enoyl-CoA. Hexanoyl-CoA + FAD <=> trans-Hex-2-enoyl-CoA + FADH2 (R04751, EC 1.3.8.7, 1.3.99.-). Catalysed by acyl-CoA dehydrogenase: K0J45_14675; acyl-CoA dehydrogenase: K0J45_10465, fadE.
(22) trans-Hex-2-enoyl-CoA <=> (S)-Hydroxyhexanoyl-CoA. (S)-Hydroxyhexanoyl-CoA <=> trans-Hex-2-enoyl-CoA + H2O (R04749, EC 4.2.1.17). Catalysed by 3-hydroxyacyl-CoA dehydrogenase / enoyl-CoA hydratase / 3-hydroxybutyryl-CoA epimerase: fadJ; 3-hydroxyacyl-CoA dehydrogenase / enoyl-CoA hydratase / 3-hydroxybutyryl-CoA epimerase / enoyl-CoA isomerase: fadB.
(23) (S)-Hydroxyhexanoyl-CoA <=> 3-Oxohexanoyl-CoA. (S)-Hydroxyhexanoyl-CoA + NAD+ <=> 3-Oxohexanoyl-CoA + NADH + H+ (R04748, EC 1.1.1.35). Catalysed by 3-hydroxyacyl-CoA dehydrogenase / enoyl-CoA hydratase / 3-hydroxybutyryl-CoA epimerase: fadJ; 3-hydroxyacyl-CoA dehydrogenase / enoyl-CoA hydratase / 3-hydroxybutyryl-CoA epimerase / enoyl-CoA isomerase: fadB; 3-hydroxyacyl-CoA dehydrogenase: K0J45_14695.
(24) 3-Oxohexanoyl-CoA <=> Butanoyl-CoA + Acetyl-CoA. Acetyl-CoA + Butanoyl-CoA <=> CoA + 3-Oxohexanoyl-CoA (R01177, EC 2.3.1.16, 2.3.1.9). Catalysed by acetyl-CoA C-acetyltransferase: K0J45_08465; acetyl-CoA acyltransferase: fadA, fadI, K0J45_14665.
(25) Butanoyl-CoA <=> Crotonoyl-CoA. Butanoyl-CoA + FAD <=> FADH2 + Crotonoyl-CoA (R01175, EC 1.3.8.7, 1.3.99.-). Catalysed by acyl-CoA dehydrogenase: K0J45_14675; acyl-CoA dehydrogenase: K0J45_10465, fadE.
(26) Crotonoyl-CoA <=> (S)-3-Hydroxybutanoyl-CoA. (S)-3-Hydroxybutanoyl-CoA <=> Crotonoyl-CoA + H2O (R03026, EC 4.2.1.17). Catalysed by 3-hydroxyacyl-CoA dehydrogenase / enoyl-CoA hydratase / 3-hydroxybutyryl-CoA epimerase: fadJ; 3-hydroxyacyl-CoA dehydrogenase / enoyl-CoA hydratase / 3-hydroxybutyryl-CoA epimerase / enoyl-CoA isomerase: fadB.
(27) (S)-3-Hydroxybutanoyl-CoA <=> Acetoacetyl-CoA. (S)-3-Hydroxybutanoyl-CoA + NAD+ <=> Acetoacetyl-CoA + NADH + H+ (R01975, EC 1.1.1.35). Catalysed by 3-hydroxyacyl-CoA dehydrogenase / enoyl-CoA hydratase / 3-hydroxybutyryl-CoA epimerase: fadJ; 3-hydroxyacyl-CoA dehydrogenase / enoyl-CoA hydratase / 3-hydroxybutyryl-CoA epimerase / enoyl-CoA isomerase: fadB; 3-hydroxyacyl-CoA dehydrogenase: K0J45_14695.
(28) Acetoacetyl-CoA <=> Acetyl-CoA. 2 Acetyl-CoA <=> CoA + Acetoacetyl-CoA (R00238, EC 2.3.1.16, 2.3.1.9). Catalysed by acetyl-CoA C-acetyltransferase: K0J45_08465; acetyl-CoA acyltransferase: fadA, fadI, K0J45_14665.

Reaction sequence 3
(1) Acetyl-CoA + Oxaloacetate <=> Citrate. Citrate + CoA <=> Acetyl-CoA + H2O + Oxaloacetate (R00351, EC 2.3.3.1, 2.3.3.5). Catalysed by citrate synthase: K0J45_08380; 2-methylcitrate synthase: prpC (K0J45_09210).
(2) Citrate <=> Isocitrate. Citrate <=> cis-Aconitate + H2O (R01325, EC 4.2.1.3). Catalysed by aconitate hydratase 2 / 2-methylisocitrate dehydratase: acnB (K0J45_17530). Then: Isocitrate <=> cis-Aconitate + H2O (R01900, EC 4.2.1.3). Catalysed by aconitate hydratase 2 / 2-methylisocitrate dehydratase: acnB. Alternatively: Citrate <=> Isocitrate (R01324, EC 4.2.1.3). Catalysed by aconitate hydratase 2 / 2-methylisocitrate dehydratase: acnB.
(3) Isocitrate <=> 2-Oxoglutarate. Isocitrate + NADP+ <=> Oxalosuccinate + NADPH + H+ (R01899, EC 1.1.1.42). Catalysed by isocitrate dehydrogenase: K0J45_07940. Then: Oxalosuccinate <=> 2-Oxoglutarate + CO2 (R00268, EC 1.1.1.42). Catalysed by isocitrate dehydrogenase: K0J45_07940. Alternatively: Isocitrate + NADP+ <=> 2-Oxoglutarate + CO2 + NADPH + H+ (R00267, EC 1.1.1.42). Catalysed by isocitrate dehydrogenase: K0J45_07940. Alternatively: Isocitrate + NAD+ <=> 2-Oxoglutarate + CO2 + NADH + H+ (R00709, EC 1.1.1.41). Catalysed by isocitrate dehydrogenase (NAD+): K0J45_14175.
(4) 2-Oxoglutarate + Enzyme N6-(lipoyl)lysine => [Dihydrolipoyllysine-residue succinyltransferase] S-succinyldihydrolipoyllysine. 2-Oxoglutarate + Thiamin diphosphate <=> 3-Carboxy-1-hydroxypropyl-ThPP + CO2 (R00621, EC 1.2.4.2). Catalysed by 2-oxoglutarate dehydrogenase E1 component: sucA (K0J45_08405). Then: 3-Carboxy-1-hydroxypropyl-ThPP + Enzyme N6-(lipoyl)lysine <=> [Dihydrolipoyllysine-residue succinyltransferase] S-succinyldihydrolipoyllysine + Thiamin diphosphate (R03316, EC 1.2.4.2). Catalysed by 2-oxoglutarate dehydrogenase E1 component: sucA. Alternatively: 2-Oxoglutarate + Enzyme N6-(lipoyl)lysine <=> [Dihydrolipoyllysine-residue succinyltransferase] S-succinyldihydrolipoyllysine + CO2 (R01700, EC 1.2.4.2). Catalysed by 2-oxoglutarate dehydrogenase E1 component: sucA.
(5) [Dihydrolipoyllysine-residue succinyltransferase] S-succinyldihydrolipoyllysine => Succinyl-CoA + Enzyme N6-(dihydrolipoyl)lysine. Succinyl-CoA + Enzyme N6-(dihydrolipoyl)lysine <=> CoA + [Dihydrolipoyllysine-residue succinyltransferase] S-succinyldihydrolipoyllysine (R02570, EC 2.3.1.61). Catalysed by 2-oxoglutarate dehydrogenase E2 component (dihydrolipoamide succinyltransferase): odhB (K0J45_08410).
(6) Enzyme N6-(dihydrolipoyl)lysine <=> Enzyme N6-(lipoyl)lysine. Enzyme N6-(dihydrolipoyl)lysine + NAD+ <=> Enzyme N6-(lipoyl)lysine + NADH + H+ (R07618, EC 1.8.1.4). Catalysed by dihydrolipoyl dehydrogenase: lpdA (K0J45_17555).
(7) Succinyl-CoA <=> Succinate. ATP + Succinate + CoA <=> ADP + Orthophosphate + Succinyl-CoA (R00405, EC 6.2.1.5). Catalysed by succinyl-CoA synthetase alpha subunit: sucD (K0J45_08420); succinyl-CoA synthetase beta subunit: sucC (K0J45_08415).
(8) Succinate <=> Fumarate. Quinone + Succinate <=> Hydroquinone + Fumarate (R02164, EC 1.3.5.1). Catalysed by succinate dehydrogenase flavoprotein subunit: K0J45_01725; succinate dehydrogenase flavoprotein subunit: sdhA (K0J45_08395); succinate dehydrogenase iron-sulfur subunit: K0J45_08400; succinate dehydrogenase cytochrome b subunit: sdhC (K0J45_08385); succinate dehydrogenase membrane anchor subunit: sdhD (K0J45_08390); succinate dehydrogenase iron-sulfur subunit: K0J45_01730; succinate dehydrogenase subunit C: K0J45_01715, K0J45_01720.
(9) Fumarate <=> (S)-Malate. (S)-Malate <=> Fumarate + H2O (R01082, EC 4.2.1.2). Catalysed by fumarate hydratase, class I: K0J45_09725; fumarate hydratase, class II: K0J45_00335.
(10) (S)-Malate <=> Oxaloacetate. (S)-Malate + NAD+ <=> Oxaloacetate + NADH + H+ (R00342, EC 1.1.1.37). Catalysed by malate dehydrogenase: mdh (K0J45_04415).

Reaction sequence 4 (genes listed for only part of it)
(1) GTP <=> Formamidopyrimidine nucleoside triphosphate. GTP + H2O <=> Formamidopyrimidine nucleoside triphosphate (R00428, EC 3.5.4.16). Catalysed by GTP cyclohydrolase IA: folE (K0J45_17890).
(2) Formamidopyrimidine nucleoside triphosphate <=> 2,5-Diaminopyrimidine nucleoside triphosphate. Formamidopyrimidine nucleoside triphosphate + H2O <=> 2,5-Diaminopyrimidine nucleoside triphosphate + Formate (R05046, EC 3.5.4.16). Catalysed by GTP cyclohydrolase IA: folE.
(3) 2,5-Diaminopyrimidine nucleoside triphosphate <=> 2,5-Diamino-6-(5'-triphosphoryl-3',4'-trihydroxy-2'-oxopentyl)-amino-4-oxopyrimidine (R05048, EC 3.5.4.16). Catalysed by GTP cyclohydrolase IA: folE.
(4) 2,5-Diamino-6-(5'-triphosphoryl-3',4'-trihydroxy-2'-oxopentyl)-amino-4-oxopyrimidine <=> 7,8-Dihydroneopterin 3'-triphosphate. 7,8-Dihydroneopterin 3'-triphosphate + H2O <=> 2,5-Diamino-6-(5'-triphosphoryl-3',4'-trihydroxy-2'-oxopentyl)-amino-4-oxopyrimidine (R04639, EC 3.5.4.16). Catalysed by GTP cyclohydrolase IA: folE.
(5) 7,8-Dihydroneopterin 3'-triphosphate <=> Dihydroneopterin phosphate. Reaction R04638. No gene is listed for this step.
(6) Dihydroneopterin phosphate <=> 7,8-Dihydroneopterin. Reaction R04621. No gene is listed for this step.
  Alternative to steps 5-6: 7,8-Dihydroneopterin 3'-triphosphate <=> 7,8-Dihydroneopterin. 7,8-Dihydroneopterin 3'-triphosphate + 3 H2O <=> 7,8-Dihydroneopterin + 3 Orthophosphate (R04620, EC 3.1.3.1). Catalysed by alkaline phosphatase: K0J45_05800, K0J45_05805, K0J45_16555; alkaline phosphatase D: K0J45_04240.
(7) 7,8-Dihydroneopterin <=> 6-(Hydroxymethyl)-7,8-dihydropterin. 7,8-Dihydroneopterin <=> Glycolaldehyde + 6-(Hydroxymethyl)-7,8-dihydropterin (R03504, EC 4.1.2.25). Catalysed by 7,8-dihydroneopterin aldolase/epimerase/oxygenase: folB (K0J45_05010).
(8) 6-(Hydroxymethyl)-7,8-dihydropterin <=> 6-Hydroxymethyl-7,8-dihydropterin diphosphate. ATP + 6-(Hydroxymethyl)-7,8-dihydropterin <=> AMP + 6-Hydroxymethyl-7,8-dihydropterin diphosphate (R03503, EC 2.7.6.3). Catalysed by 2-amino-4-hydroxy-6-hydroxymethyldihydropteridine diphosphokinase: folK (K0J45_05015), folK (K0J45_16090).
(9) From the product of step 7: 6-(Hydroxymethyl)-7,8-dihydropterin <=> Dihydropteroate. 6-(Hydroxymethyl)-7,8-dihydropterin + 4-Aminobenzoate <=> Dihydropteroate + H2O (R03066, EC 2.5.1.15). Catalysed by dihydropteroate synthase: folP (K0J45_14550).
(10) From the product of step 8: 6-Hydroxymethyl-7,8-dihydropterin diphosphate <=> Dihydropteroate. 6-Hydroxymethyl-7,8-dihydropterin diphosphate + 4-Aminobenzoate <=> Diphosphate + Dihydropteroate (R03067, EC 2.5.1.15). Catalysed by dihydropteroate synthase: folP.
(11) Dihydropteroate <=> Dihydrofolate. ATP + Dihydropteroate + L-Glutamate <=> ADP + Orthophosphate + Dihydrofolate (R02237, EC 6.3.2.12, 6.3.2.17). Catalysed by dihydrofolate synthase / folylpolyglutamate synthase: folC (K0J45_11760).
(12) Dihydrofolate <=> Tetrahydrofolate. Tetrahydrofolate + NAD+ <=> Dihydrofolate + NADH + H+ (R00936, EC 1.5.1.3). Catalysed by dihydrofolate reductase: folA (K0J45_04450); dihydromonapterin reductase / dihydrofolate reductase: folM (K0J45_00235). Alternatively: Tetrahydrofolate + NADP+ <=> Dihydrofolate + NADPH + H+ (R00939, EC 1.5.1.3). Catalysed by dihydrofolate reductase: folA; dihydromonapterin reductase / dihydrofolate reductase: folM.

Reaction sequence 5
(1) 5-Phospho-alpha-D-ribose 1-diphosphate + L-Glutamine <=> 5-Phosphoribosylamine. 5-Phosphoribosylamine + Diphosphate + L-Glutamate <=> L-Glutamine + 5-Phospho-alpha-D-ribose 1-diphosphate + H2O (R01072, EC 2.4.2.14). Catalysed by amidophosphoribosyltransferase: purF (K0J45_11745).
(2) 5-Phosphoribosylamine <=> 5'-Phosphoribosylglycinamide. ATP + 5-Phosphoribosylamine + Glycine <=> ADP + Orthophosphate + 5'-Phosphoribosylglycinamide (R04144, EC 6.3.4.13). Catalysed by phosphoribosylamine---glycine ligase: purD (K0J45_17475).
(3) 5'-Phosphoribosylglycinamide <=> 5'-Phosphoribosyl-N-formylglycinamide. 10-Formyltetrahydrofolate + 5'-Phosphoribosylglycinamide <=> Tetrahydrofolate + 5'-Phosphoribosyl-N-formylglycinamide (R04325, EC 2.1.2.2). Catalysed by phosphoribosylglycinamide formyltransferase 1: purN (K0J45_07650). Alternatively: Formate + ATP + 5'-Phosphoribosylglycinamide <=> ADP + Orthophosphate + 5'-Phosphoribosyl-N-formylglycinamide (R06974, EC 6.3.1.21). Catalysed by phosphoribosylglycinamide formyltransferase 2: purT (K0J45_04520).
(4) 5'-Phosphoribosyl-N-formylglycinamide <=> 2-(Formamido)-N1-(5'-phosphoribosyl)acetamidine. ATP + 5'-Phosphoribosyl-N-formylglycinamide + L-Glutamine + H2O <=> ADP + Orthophosphate + 2-(Formamido)-N1-(5'-phosphoribosyl)acetamidine + L-Glutamate (R04463, EC 6.3.5.3). Catalysed by phosphoribosylformylglycinamidine synthase: purL (K0J45_06510).
(5) 2-(Formamido)-N1-(5'-phosphoribosyl)acetamidine <=> Aminoimidazole ribotide. ATP + 2-(Formamido)-N1-(5'-phosphoribosyl)acetamidine <=> ADP + Orthophosphate + Aminoimidazole ribotide (R04208, EC 6.3.3.1). Catalysed by phosphoribosylformylglycinamidine cyclo-ligase: purM (K0J45_07655).
(6) Aminoimidazole ribotide <=> 5-Carboxyamino-1-(5-phospho-D-ribosyl)imidazole. ATP + Aminoimidazole ribotide + HCO3- <=> ADP + Orthophosphate + 5-Carboxyamino-1-(5-phospho-D-ribosyl)imidazole (R07404, EC 6.3.4.18). Catalysed by 5-(carboxyamino)imidazole ribonucleotide synthase: K0J45_06270.
(7) 5-Carboxyamino-1-(5-phospho-D-ribosyl)imidazole <=> 1-(5-Phospho-D-ribosyl)-5-amino-4-imidazolecarboxylate (R07405, EC 5.4.99.18). Catalysed by 5-(carboxyamino)imidazole ribonucleotide mutase: purE (K0J45_06175), purE (K0J45_06265).
(8) 1-(5-Phospho-D-ribosyl)-5-amino-4-imidazolecarboxylate <=> 1-(5'-Phosphoribosyl)-5-amino-4-(N-succinocarboxamide)-imidazole. ATP + 1-(5-Phospho-D-ribosyl)-5-amino-4-imidazolecarboxylate + L-Aspartate <=> ADP + Orthophosphate + 1-(5'-Phosphoribosyl)-5-amino-4-(N-succinocarboxamide)-imidazole (R04591, EC 6.3.2.6). Catalysed by phosphoribosylaminoimidazole-succinocarboxamide synthase: K0J45_11315.
(9) 1-(5'-Phosphoribosyl)-5-amino-4-(N-succinocarboxamide)-imidazole <=> 1-(5'-Phosphoribosyl)-5-amino-4-imidazolecarboxamide. 1-(5'-Phosphoribosyl)-5-amino-4-(N-succinocarboxamide)-imidazole <=> Fumarate + 1-(5'-Phosphoribosyl)-5-amino-4-imidazolecarboxamide (R04559, EC 4.3.2.2). Catalysed by adenylosuccinate lyase: purB (K0J45_07915).
(10) 1-(5'-Phosphoribosyl)-5-amino-4-imidazolecarboxamide <=> 1-(5'-Phosphoribosyl)-5-formamido-4-imidazolecarboxamide. 10-Formyltetrahydrofolate + 1-(5'-Phosphoribosyl)-5-amino-4-imidazolecarboxamide <=> Tetrahydrofolate + 1-(5'-Phosphoribosyl)-5-formamido-4-imidazolecarboxamide (R04560, EC 2.1.2.3). Catalysed by phosphoribosylaminoimidazolecarboxamide formyltransferase / IMP cyclohydrolase: purH (K0J45_17470).
(11) 1-(5'-Phosphoribosyl)-5-formamido-4-imidazolecarboxamide <=> IMP. IMP + H2O <=> 1-(5'-Phosphoribosyl)-5-formamido-4-imidazolecarboxamide (R01127, EC 3.5.4.10). Catalysed by phosphoribosylaminoimidazolecarboxamide formyltransferase / IMP cyclohydrolase: purH.

Reaction sequence 6
(1) beta-D-Glucose 6-phosphate <=> D-Glucono-1,5-lactone 6-phosphate. beta-D-Glucose 6-phosphate + NADP+ <=> D-Glucono-1,5-lactone 6-phosphate + NADPH + H+ (R02736, EC 1.1.1.363, 1.1.1.49). Catalysed by glucose-6-phosphate 1-dehydrogenase: zwf (K0J45_10450). Alternatively: beta-D-Glucose 6-phosphate + NAD+ <=> D-Glucono-1,5-lactone 6-phosphate + NADH + H+ (R10907, EC 1.1.1.363). Catalysed by glucose-6-phosphate 1-dehydrogenase: zwf.
(2) D-Glucono-1,5-lactone 6-phosphate <=> 6-Phospho-D-gluconate. D-Glucono-1,5-lactone 6-phosphate + H2O <=> 6-Phospho-D-gluconate (R02035, EC 3.1.1.31). Catalysed by 6-phosphogluconolactonase: pgl (K0J45_10445).
(3) 6-Phospho-D-gluconate <=> D-Ribulose 5-phosphate. 6-Phospho-D-gluconate + NADP+ <=> D-Ribulose 5-phosphate + CO2 + NADPH + H+ (R01528, EC 1.1.1.44). Catalysed by 6-phosphogluconate dehydrogenase: gndA (K0J45_13180). Alternatively: 6-Phospho-D-gluconate + NAD+ <=> D-Ribulose 5-phosphate + CO2 + NADH + H+ (R10221, EC 1.1.1.343). Catalysed by 6-phosphogluconate dehydrogenase: gndA.
(4) D-Ribulose 5-phosphate <=> D-Xylulose 5-phosphate (R01529, EC 5.1.3.1). Catalysed by ribulose-phosphate 3-epimerase: rpe (K0J45_01155).

Name of this pathway: Metabolic pathways - Shewanella alkalitolerans
KEGG pathway shns01100
Class: Pathway map
